# Nicotinate and nicotinamide metabolism - Porphyrobacter sp. HT-58-2
KEGG pathway phz00760
Organism: Porphyrobacter sp. HT-58-2 (Prokaryotes > Bacteria > Alphaproteobacteria > Porphyrobacter)
Projected from a reference pathway through KEGG orthologs, so not all of it need apply to this organism.
Class: Metabolism > Metabolism of cofactors and vitamins

## NAD biosynthesis, aspartate => quinolinate => NAD (module M00115, complete in this genome)
Step 1: L-Aspartate => Iminoaspartate. L-Aspartate + Oxygen <=> Iminoaspartate + Hydrogen peroxide (R00481, EC 1.4.3.16). Catalysed by L-aspartate oxidase: CHX26_03525.
Step 2: Iminoaspartate => Quinolinate. Quinolinate + 2 H2O + Orthophosphate <=> Iminoaspartate + Glycerone phosphate (R04292, EC 2.5.1.72). Catalysed by quinolinate synthase: CHX26_15195.
Step 3: Quinolinate => Nicotinate D-ribonucleotide. Nicotinate D-ribonucleotide + Diphosphate + CO2 <=> Quinolinate + 5-Phospho-alpha-D-ribose 1-diphosphate (R03348, EC 2.4.2.19). Catalysed by nicotinate-nucleotide pyrophosphorylase (carboxylating): nadC (CHX26_06200).
Step 4: Nicotinate D-ribonucleotide <=> Deamino-NAD+. ATP + Nicotinate D-ribonucleotide <=> Diphosphate + Deamino-NAD+ (R03005, EC 2.7.7.1, 2.7.7.18). Catalysed by nicotinate-nucleotide adenylyltransferase: CHX26_02190; HTH-type transcriptional regulator, transcriptional repressor of NAD biosynthesis genes: CHX26_00415.
Step 5: Deamino-NAD+ => NAD+. ATP + Deamino-NAD+ + L-Glutamine + H2O <=> AMP + Diphosphate + NAD+ + L-Glutamate (R00257, EC 6.3.5.1). Catalysed by NAD+ synthase (glutamine-hydrolysing): CHX26_12830.

## Further reactions
* Maleamate => Maleic acid. Maleic acid + Ammonia <=> Maleamate + H2O (R03540, EC 3.5.1.107). Catalysed by maleamate amidohydrolase: CHX26_05960, CHX26_13875.
* Succinate semialdehyde => Succinate. Succinate semialdehyde + NAD+ + H2O <=> Succinate + NADH + H+ (R00713, EC 1.2.1.16). Catalysed by succinate-semialdehyde dehydrogenase / glutarate-semialdehyde dehydrogenase: CHX26_13770.
* Succinate semialdehyde => Succinate. Succinate semialdehyde + NADP+ + H2O <=> Succinate + NADPH + H+ (R00714, EC 1.2.1.16, 1.2.1.79). Catalysed by succinate-semialdehyde dehydrogenase / glutarate-semialdehyde dehydrogenase: CHX26_13770.
* Nicotinate D-ribonucleotide => Nicotinate D-ribonucleoside. Nicotinate D-ribonucleotide + H2O <=> Nicotinate D-ribonucleoside + Orthophosphate (R03346, EC 3.1.3.5). Catalysed by 5'/3'-nucleotidase: CHX26_15115.
* Deamino-NAD+ => Nicotinate D-ribonucleotide. Deamino-NAD+ + H2O <=> AMP + Nicotinate D-ribonucleotide (R03004, EC 3.6.1.22, 3.6.1.9). Catalysed by NAD+ diphosphatase: CHX26_13175; nucleoside triphosphate diphosphatase: CHX26_11095.
* NAD+ => Nicotinamide D-ribonucleotide. NAD+ + H2O <=> AMP + Nicotinamide D-ribonucleotide (R00103, EC 3.6.1.22, 3.6.1.9). Catalysed by NAD+ diphosphatase: CHX26_13175; nucleoside triphosphate diphosphatase: CHX26_11095.
* Nicotinamide D-ribonucleotide <=> NAD+. ATP + Nicotinamide D-ribonucleotide <=> Diphosphate + NAD+ (R00137, EC 2.7.7.1, 2.7.7.18). Catalysed by nicotinate-nucleotide adenylyltransferase: CHX26_02190; HTH-type transcriptional regulator, transcriptional repressor of NAD biosynthesis genes: CHX26_00415.
* NAD+ => NADP+. ATP + NAD+ <=> ADP + NADP+ (R00104, EC 2.7.1.23). Catalysed by NAD+ kinase: CHX26_10100.
* NAD+ => Nicotinamide. NAD+ + Histone N6-acetyl-L-lysine + H2O <=> Nicotinamide + Histone-L-lysine + O-Acetyl-ADP-ribose + H+ (R10633, EC 2.3.1.286). Catalysed by NAD-dependent protein deacetylase/lipoamidase: CHX26_00025.
* NAD+ => Nicotinamide. NAD+ + Protein N6-acetyl-L-lysine + H2O <=> Nicotinamide + Protein lysine + O-Acetyl-ADP-ribose + H+ (R10634, EC 2.3.1.286). Catalysed by NAD-dependent protein deacetylase/lipoamidase: CHX26_00025.
* NAD+ <=> NADP+. NADPH + NAD+ + H+ <=> NADP+ + NADH + H+ (R13176, EC 7.1.1.1). Catalysed by proton-translocating NAD(P)+ transhydrogenase subunit alpha: CHX26_07520, CHX26_07525; proton-translocating NAD(P)+ transhydrogenase subunit beta: CHX26_07530.
* Nicotinamide D-ribonucleotide => Nicotinate D-ribonucleotide. Nicotinamide D-ribonucleotide + H2O <=> Nicotinate D-ribonucleotide + Ammonia (R02322, EC 3.5.1.42). Catalysed by nicotinamide-nucleotide amidase: CHX26_11145, CHX26_11840.
* Nicotinamide D-ribonucleotide => Nicotinamide-beta-riboside. Nicotinamide D-ribonucleotide + H2O <=> Nicotinamide-beta-riboside + Orthophosphate (R02323, EC 3.1.3.5). Catalysed by 5'/3'-nucleotidase: CHX26_15115.
* Nicotinamide-beta-riboside => Nicotinamide D-ribonucleotide. ATP + Nicotinamide-beta-riboside <=> ADP + Nicotinamide D-ribonucleotide (R02324, EC 2.7.1.22). Catalysed by HTH-type transcriptional regulator, transcriptional repressor of NAD biosynthesis genes: CHX26_00415.

## Modules complete in this genome
* NAD biosynthesis, aspartate => quinolinate => NAD (M00115)
